One subsystem of SRR9275262.asm1 (Gibbons-Lab/2021_microbiome_course_data), a genome-scale metabolic model of an organism or community that the file does not name: 8 reactions and 2 genes.
The model file names no subsystems; reactions are grouped by the subsystem or pathway that their identifiers have in BiGG, VMH, KEGG or MetaCyc, so a group may be only a fragment of its pathway.

1. Carboxymycobactin secretion  to periplasm
   Carboxymycobactin T (R=8 carbon, final carbon is carboxyl group) [cytosol] + H+ [periplasm] → Carboxymycobactin T (R=8 carbon, final carbon is carboxyl group) [periplasm] + H+ [cytosol]

2. Carboxymycobactin secretion  to extracellular
   Carboxymycobactin T (R=8 carbon, final carbon is carboxyl group) [periplasm] + H+ [periplasm] → Carboxymycobactin T (R=8 carbon, final carbon is carboxyl group) [extracellular space] + H+ [cytosol]

3. Iron transport from ferric dicitrate via ABC system  periplasm
   ATP [cytosol] + Fe(III)dicitrate [periplasm] + H2O [cytosol] → ADP [cytosol] + Fe(III)dicitrate [cytosol] + H+ [cytosol] + Phosphate [cytosol]
   Genes: k141_168_24

4. Ferric dicitrate chelation
   2 Citrate + Iron (Fe3+) ⇌ Fe(III)dicitrate  (cytosol)
   Genes: none (spontaneous)

5. Ferrypioverdine  Pputida specific  Ton dependent transport
   Ferrypyoverdine P putida KT2440 specific [extracellular space] + H+ [periplasm] → Ferrypyoverdine P putida KT2440 specific [periplasm] + H+ [cytosol]

6. Ferrypyoverdine  dissociation reduction  Pputida specific
   2 Ferrypyoverdine P putida KT2440 specific + Reduced pyrroloquinoline-quinone ⇌ 2 Fe2+ + 2 H+ + Pyrroloquinoline-quinone + 2 Pyoverdine P putida specific  (periplasm)

7. Pyoverdine export system
   ATP [cytosol] + H2O [cytosol] + Pyoverdine P putida specific [periplasm] → ADP [cytosol] + H+ [cytosol] + Phosphate [cytosol] + Pyoverdine P putida specific [extracellular space]
   Genes: k141_61_74

8. Ferripyoverdine complex formation  P putida KT2440 specific
   Iron (Fe3+) + Pyoverdine P putida specific ⇌ Ferrypyoverdine P putida KT2440 specific  (extracellular space)
   Genes: none (spontaneous)

Subsystem: Iron uptake and metabolism